Iron uptake and metabolism in an organism or community that the file does not name
Subsystem of P3_A9 (Mvgnu/glyclact), a genome-scale metabolic model of an organism or community that the file does not name. It holds 8 reactions and 6 genes.
The model file names no subsystems; reactions are grouped by the subsystem or pathway that their identifiers have in BiGG, VMH, KEGG or MetaCyc, so a group may be only a fragment of its pathway.

- 2-Oxoglutarate + L-Aspartate + O2 → Erythro 3 HydroxyL aspartate + CO2 + Succinate in the cytosol. L Aspartate 3 hydroxylase, no gene assigned.
- L-2,4-Diaminobutanoate + Erythro 3 HydroxyL aspartate + L-Aspartate + Glycine + N5 hydroxyL ornithine + Ornithine + L-Serine + H+ → Ferribactin Pputida KT2440 specific + 6 H2O in the cytosol. Ferribactin synthase  P putida specific, encoded by IEIDKBMP_03501.
- ATP [cytosol] + Fe(III)dicitrate [periplasm] + H2O [cytosol] → ADP [cytosol] + Fe(III)dicitrate [cytosol] + H+ [cytosol] + Phosphate [cytosol]. Iron transport from ferric dicitrate via ABC system  periplasm, encoded by IEIDKBMP_02920.
- NADH + O2 + Ornithine → H2O + N5 hydroxyL ornithine + NAD+ in the cytosol. L ornithine 5 monooxygenase, no gene assigned.
- Ferribactin Pputida KT2440 specific → Pyoverdine precursor I in the periplasm. Pyoverdine maduration I, encoded by IEIDKBMP_01979.
- Pyoverdine precursor I → Pyoverdine P putida specific in the periplasm. Pyoverdine maduration 2, encoded by IEIDKBMP_00365.
- ATP [cytosol] + H2O [cytosol] + Pyoverdine P putida specific [periplasm] → ADP [cytosol] + H+ [cytosol] + Phosphate [cytosol] + Pyoverdine P putida specific [extracellular space]. Pyoverdine export system, encoded by IEIDKBMP_00646 and IEIDKBMP_04096.
- Iron (Fe3+) + Pyoverdine P putida specific ⇌ Ferrypyoverdine P putida KT2440 specific in the extracellular space. Ferripyoverdine complex formation  P putida KT2440 specific, spontaneous (no gene).

Genes: IEIDKBMP_03501, IEIDKBMP_02920, IEIDKBMP_00646, IEIDKBMP_04096, IEIDKBMP_01979, IEIDKBMP_00365